Membrane Lipid Metabolism in Clostridium hylemonae DSM 15053
Subsystem of EMBL GEMs Clostridium hylemonae DSM 15053, a genome-scale metabolic model of Clostridium hylemonae DSM 15053. It holds 27 reactions and 6 genes.
The model file names no subsystems; reactions are grouped by the subsystem or pathway that their identifiers have in BiGG, VMH, KEGG or MetaCyc, so a group may be only a fragment of its pathway.

- Acetyl-CoA + ATP + Bicarbonate => ADP + H+ + Malonyl-CoA + Phosphate in the cytosol. Acetyl-CoA carboxylase (EC 6.4.1.2), no gene assigned.
- Acyl carrier protein + Malonyl-CoA <=> CoA + Malonyl-[acyl-carrier protein] in the cytosol. Malonyl-CoA-ACP transacylase (EC 2.3.1.86), encoded by WP_006442880.1 and WP_040434948.1.
- Acetyl-ACP + H+ + Malonyl-[acyl-carrier protein] => Acyl carrier protein + Acetoacetyl-ACP + CO2 in the cytosol. Beta-ketoacyl-ACP synthase (EC 2.3.1.86), encoded by WP_006442878.1 or WP_050765502.1.
- Acyl carrier protein + Acetyl-CoA <=> Acetyl-ACP + CoA in the cytosol. Acetyl-CoA ACP transacylase (EC 2.3.1.86), encoded by WP_050765502.1 or (WP_040434948.1 and WP_050765502.1).
- Acetyl-CoA + H+ + Malonyl-[acyl-carrier protein] => Acetoacetyl-ACP + CO2 + CoA in the cytosol. Beta-ketoacyl-ACP synthase (2) (EC 2.3.1.180), encoded by WP_050765502.1.
- H+ + Malonyl-[acyl-carrier protein] => Acetyl-ACP + CO2 in the cytosol. Malonyl-ACP decarboxylase (EC 4.1.1.87), encoded by WP_050765502.1.
- Tetradecenoyl-CoA (n-C14:1CoA) <=> Trans-Tetradec-2-enoyl-CoA in the cytosol. 3-cis-2-trans-enoyl-CoA isomerase (EC 5.3.3.8), encoded by WP_006443428.1.
- Hexadecenoyl-CoA (n-C16:1CoA) <=> Trans-Hexadec-2-enoyl-CoA in the cytosol. 3-cis-2-trans-enoyl-CoA isomerase (EC 5.3.3.8), encoded by WP_006443428.1.
- Octadecenoyl-CoA (n-C18:1CoA) <=> Trans-Octadec-2-enoyl-CoA in the cytosol. 3-cis-2-trans-enoyl-CoA isomerase (EC 5.3.3.8), encoded by WP_006443428.1.
- (S)-3-Hydroxybutanoyl-CoA <=> Crotonoyl-CoA + H2O in the cytosol. 3-hydroxyacyl-CoA dehydratase (3-hydroxybutanoyl-CoA) (EC 4.2.1.55), no gene assigned.
- (S)-3-Hydroxybutanoyl-CoA + NAD+ => Acetoacetyl-CoA + H+ + NADH in the cytosol. 3-hydroxyacyl-CoA dehydrogenase (acetoacetyl-CoA) (EC 1.1.1.35), encoded by WP_006443428.1.
- H2O + 0.02 CDPdiacylglycerol (E coli) => CMP + 2 H+ + 0.02 Phosphatidate (E.coli) in the cytosol. CDP-Diacylglycerol pyrophostatase (Ecoli), no gene assigned.
- CTP + H+ + 0.02 Phosphatidate (E.coli) <=> Diphosphate + 0.02 CDPdiacylglycerol (E coli) in the cytosol. CDP-Diacylglycerol synthetase (Ecoli), encoded by WP_006443850.1.
- 3-Oxohexanoyl-CoA + H+ + NADH <=> (S)-3-Hydroxyhexanoyl-CoA + NAD+ in the cytosol. 3-hydroxyacyl-CoA dehydrogenase (3-oxohexanoyl-CoA) (EC 1.1.1.35), no gene assigned.
- (S)-3-Hydroxyhexanoyl-CoA + NAD+ => 3-Oxohexanoyl-CoA + H+ + NADH in the cytosol. 3-hydroxyacyl-CoA dehydrogenase (3-oxohexanoyl-CoA) (EC 1.1.1.35), encoded by WP_006443428.1.
- 3-Oxooctanoyl-CoA + H+ + NADH <=> (S)-3-Hydroxyoctanoyl-CoA + NAD+ in the cytosol. 3-hydroxyacyl-CoA dehydrogenase (3-oxooctanoyl-CoA) (EC 1.1.1.35), no gene assigned.
- (S)-3-Hydroxyoctanoyl-CoA + NAD+ => 3-Oxooctanoyl-CoA + H+ + NADH in the cytosol. 3-hydroxyacyl-CoA dehydrogenase (3-oxooctanoyl-CoA) (EC 1.1.1.35), encoded by WP_006443428.1.
- 3-Oxodecanoyl-CoA + H+ + NADH <=> (S)-3-Hydroxydecanoyl-CoA + NAD+ in the cytosol. 3-hydroxyacyl-CoA dehydrogenase (3-oxodecanoyl-CoA) (EC 1.1.1.35), no gene assigned.
- (S)-3-Hydroxydecanoyl-CoA + NAD+ => 3-Oxodecanoyl-CoA + H+ + NADH in the cytosol. 3-hydroxyacyl-CoA dehydrogenase (3-oxodecanoyl-CoA) (EC 1.1.1.35), encoded by WP_006443428.1.
- 3-Oxododecanoyl-CoA + H+ + NADH <=> (S)-3-Hydroxydodecanoyl-CoA + NAD+ in the cytosol. 3-hydroxyacyl-CoA dehydrogenase (3-oxododecanoyl-CoA) (EC 1.1.1.35), no gene assigned.
- (S)-3-Hydroxydodecanoyl-CoA + NAD+ => 3-Oxododecanoyl-CoA + H+ + NADH in the cytosol. 3-hydroxyacyl-CoA dehydrogenase (3-oxododecanoyl-CoA) (EC 1.1.1.35), encoded by WP_006443428.1.
- 3-Oxotetradecanoyl-CoA + H+ + NADH <=> (S)-3-Hydroxytetradecanoyl-CoA + NAD+ in the cytosol. 3-hydroxyacyl-CoA dehydrogenase (3-oxotetradecanoyl-CoA) (EC 1.1.1.35), no gene assigned.
- (S)-3-Hydroxytetradecanoyl-CoA + NAD+ => 3-Oxotetradecanoyl-CoA + H+ + NADH in the cytosol. 3-hydroxyacyl-CoA dehydrogenase (3-oxotetradecanoyl-CoA) (EC 1.1.1.35), encoded by WP_006443428.1.
- 3-Oxohexadecanoyl-CoA + H+ + NADH <=> (S)-3-Hydroxyhexadecanoyl-CoA + NAD+ in the cytosol. 3-hydroxyacyl-CoA dehydrogenase (3-oxohexadecanoyl-CoA) (EC 1.1.1.35), no gene assigned.
- (S)-3-Hydroxyhexadecanoyl-CoA + NAD+ => 3-Oxohexadecanoyl-CoA + H+ + NADH in the cytosol. 3-hydroxyacyl-CoA dehydrogenase (3-oxohexadecanoyl-CoA) (EC 1.1.1.35), encoded by WP_006443428.1.
- 3-Oxooctadecanoyl-CoA + H+ + NADH <=> (S)-3-Hydroxyoctadecanoyl-CoA + NAD+ in the cytosol. 3-hydroxyacyl-CoA dehydrogenase (3-oxooctadecanoyl-CoA), peroxisomal (EC 1.1.1.35), no gene assigned.
- (S)-3-Hydroxyoctadecanoyl-CoA + NAD+ => 3-Oxooctadecanoyl-CoA + H+ + NADH in the cytosol. 3-hydroxyacyl-CoA dehydrogenase (3-oxooctadecanoyl-CoA) (EC 1.1.1.35), encoded by WP_006443428.1.